Organism: Bos taurus
Category: Metabolite Pathway / Metabolic
Propagated by homology from SMP0017207

Description:
A triglyceride (TG, triacylglycerol, TAG, or triacylglyceride) is an ester derived from glycerol and three fatty acids. Triglycerides are the main constituents of body fat in humans and other animals, as well as vegetable fat. They are also present in the blood to enable the bidirectional transference of adipose fat and blood glucose from the liver, and are a major component of human skin oils. (Wikipedia) De novo biosynthesis of triglycerides is also known as the phosphatidic acid pathway, and it is mainly associated with the liver and adipose tissue. All membrane-localized enzymes are coloured dark green in the image. First, dihydroxyacetone phosphate (or glycerone phosphate) from glycolysis is used by the cytosolic enzyme glycerol-3-phosphate dehydrogenase [NAD(+)] to synthesize sn-glycerol 3-phosphate. Second, the mitochondrial outer membrane enzyme glycerol-3-phosphate acyltransferase esterifies an acyl-group to the sn-1 position of sn-glycerol 3-phosphate to form 1-acyl-sn-glycerol 3-phosphate (lysophosphatidic acid or LPA). The next three steps are localized to the endoplasmic reticulum membrane. The enzyme 1-acyl-sn-glycerol-3-phosphate acyltransferase converts LPA into phosphatidic acid (1,2-diacyl-sn-glycerol 3-phosphate) by esterifying an acyl-group to the sn-2 position of the glycerol backbone. Next, magnesium-dependent phosphatidate phosphatase catalyzes the conversion of phosphatidic acid into diacylglycerol. Last, the enzyme diacylglycerol O-acyltransferase synthesizes triacylglycerol from diacylglycerol and a fatty acyl-CoA.

Reactions among these elements:
1. Dihydroxyacetone phosphate + NADH => Glycerol 3-phosphate + NAD; catalyst: Glycerol-3-phosphate dehydrogenase [NAD(+)], cytoplasmic (GPD1)
2. Pentadecanoyl-CoA + Glycerol 3-phosphate => Coenzyme A + LysoPA(15:0/0:0); catalyst: Glycerol-3-phosphate acyltransferase (GNPAT), glycerol-3-phosphate acyltransferase
3. LysoPA(15:0/0:0) + Gondoyl-CoA => Coenzyme A + PA(15:0/20:1(11Z)); catalyst: 1-Acyl-sn-glycerol-3-phosphate acyltransferase (AGPAT1)
4. PA(15:0/20:1(11Z)) + Water => DG(15:0/20:1(11Z)/0:0) + Phosphate; catalyst: Phosphatidate phosphatase
5. DG(15:0/20:1(11Z)/0:0) + Palmitoleyl-CoA => TG(15:0/20:1(11Z)/16:1(9Z)) + Coenzyme A; catalyst: Diacylglycerol O-acyltransferase

Proteins:
Glycerol-3-phosphate dehydrogenase [NAD(+)], cytoplasmic (GPD1, Q5EA88)

Metabolites:
Coenzyme A; DG(15:0/20:1(11Z)/0:0); Dihydroxyacetone phosphate; Glycerol 3-phosphate; Gondoyl-CoA; Hydrogen Ion; LysoPA(15:0/0:0); NAD; NADH; PA(15:0/20:1(11Z)); Palmitoleyl-CoA; Pentadecanoyl-CoA; Phosphate; TG(15:0/20:1(11Z)/16:1(9Z)); Water

References:
PMID 16305752, PMID 16276094, PMID 11860120, PMID 19393038, PMID 11827942, PMID 12077321

Pathway: De Novo Triacylglycerol Biosynthesis TG(15:0/20:1(11Z)/16:1(9Z)) (SMP0151545)